AGORA2 Acinetobacter baumannii AB 908 12: Citric acid cycle
Organism: Acinetobacter baumannii AB 908 12
19 reactions and 22 genes.

- FADH2 + Ubiquinone-8 <=> FAD + Ubiquinol-8 in the cytosol. succinate dehyrdogenase (EC 1.3.99.1), encoded by (B762_RS0100205 and B762_RS0100210) or B762_RS0100195 or B762_RS0100200.
- 3-Carboxy-1-hydroxypropyl-ThPP + lipoamide <=> S-Succinyldihydrolipoamide + Thiamine diphosphate in the cytosol. 3-Carboxy-1-hydroxypropyl-ThPP:lipoamide (EC 1.2.4.2), encoded by 1221266.3.42_11.peg or 1221266.3.43_12.peg or 1221266.3.44_13.peg.
- 2-Oxoglutarate + H+ + Thiamine diphosphate => 3-Carboxy-1-hydroxypropyl-ThPP + CO2 in the cytosol. 2-oxoglutarate dehydrogenase (EC 1.2.4.2), encoded by 1221266.3.42_11.peg or 1221266.3.43_12.peg or 1221266.3.44_13.peg.
- Citrate <=> cis-Aconitate + H2O in the cytosol. aconitase (half-reaction A, Citrate hydro-lyase) (EC 4.2.1.3), encoded by B762_RS0111310 or (B762_RS0108680 and B762_RS0111310).
- cis-Aconitate + H2O <=> Isocitrate in the cytosol. aconitase (half-reaction B, Isocitrate hydro-lyase) (EC 4.2.1.3), encoded by B762_RS0111310 or (B762_RS0111310 and B762_RS0108680).
- Isocitrate + NADP+ => 2-Oxoglutarate + CO2 + NADPH in the cytosol. Isocitrate Dehydrogenase (NADP) (EC 1.1.1.42), encoded by 1221266.3.1133_10.peg or 1221266.3.1133_10.peg or 1221266.3.1135_7.peg.
- Isocitrate => glyoxylate + Succinate in the cytosol. Isocitrate lyase (EC 4.1.3.1), encoded by 1221266.3.1619_41.peg.
- FAD + Succinate => FADH2 + Fumarate in the cytosol. succinate dehydrogenase, no gene assigned.
- Fumarate + Ubiquinol-8 => Ubiquinone-8 + Succinate in the cytosol. fumarate reductase (EC 1.3.99.1), no gene assigned.
- Ubiquinone-8 + Succinate => Fumarate + Ubiquinol-8 in the cytosol. succinate dehydrogenase (irreversible) (EC 1.3.5.2), encoded by 1221266.3.37_29.peg or 1221266.3.38_33.peg.
- Fumarate + H2O <=> L-malate in the cytosol. Fumarase (EC 4.2.1.2), encoded by 1221266.3.1101_34.peg or 1221266.3.352_36.peg.
- FAD + L-malate => FADH2 + Oxaloacetate in the cytosol. (S)-Malate:FAD oxidoreductase, irreversible, encoded by B762_RS0107940.
- Acetyl-CoA + H2O + Oxaloacetate => Citrate + CoA + H+ in the cytosol. citrate synthase (EC 2.3.3.1, 2.3.3.16, 2.3.3.3), no gene assigned.
- Citrate + CoA + H+ <=> Acetyl-CoA + H2O + Oxaloacetate in the cytosol. Oxaloacetate synthase, reversible (EC 2.3.3.1, 2.3.3.3, 4.1.3.7), encoded by 1221266.3.36.peg.
- L-malate + NAD+ <=> H+ + NADH + Oxaloacetate in the cytosol. Malate Dehydrogenase (EC 1.1.1.299, 1.1.1.37), encoded by 1221266.3.3009_38.peg.
- L-malate + NAD+ => CO2 + NADH + Pyruvate in the cytosol. malic enzyme (NAD) (EC 1.1.1.38), encoded by B762_RS0112595.
- Menaquinone 8 + Succinate => Fumarate + Menaquinol 8 in the cytosol. succinate dehydrogenase (irreversible) (menaquinone8), encoded by 1221266.3.37_29.peg or 1221266.3.38_33.peg.
- ATP + CoA + Succinate <=> ADP + phosphate + Succinyl-CoA in the cytosol. succinyl-CoA synthetase (ADP-forming) (EC 6.2.1.5), encoded by 1221266.3.45_21.peg or 1221266.3.46_20.peg.
- dihydrolipoamide + Succinyl-CoA => S-Succinyldihydrolipoamide + CoA in the cytosol. succinyl-CoA:enzyme N6-(dihydrolipoyl)lysine S-succinyltransferase, irreversible, encoded by 1221266.3.42_11.peg or 1221266.3.43_12.peg or 1221266.3.44_13.peg.